Pathway: Glycine, serine and threonine metabolism - Arthrobacter sp. Hiyo4
KEGG pathway arty00260
Organism: Arthrobacter sp. Hiyo4 (Prokaryotes > Bacteria > Actinomycetota > Arthrobacter)
Genes are placed on KEGG's reference pathway by orthology. The organism may not use every step.
Class: Metabolism > Amino acid metabolism

[Threonine biosynthesis, aspartate => homoserine => threonine (module M00018, complete in this genome)]
1) L-Aspartate => 4-Phospho-L-aspartate. ATP + L-Aspartate <=> ADP + 4-Phospho-L-aspartate (R00480, EC 2.7.2.4). Catalysed by aspartate kinase: AHiyo4_06120.
2) 4-Phospho-L-aspartate => L-Aspartate 4-semialdehyde. L-Aspartate 4-semialdehyde + Orthophosphate + NADP+ <=> 4-Phospho-L-aspartate + NADPH + H+ (R02291, EC 1.2.1.11). Catalysed by aspartate-semialdehyde dehydrogenase: AHiyo4_37250.
3) L-Aspartate 4-semialdehyde <=> L-Homoserine. L-Homoserine + NAD+ <=> L-Aspartate 4-semialdehyde + NADH + H+ (R01773, EC 1.1.1.3). Catalysed by homoserine dehydrogenase: AHiyo4_31240. Alternatively: L-Homoserine + NADP+ <=> L-Aspartate 4-semialdehyde + NADPH + H+ (R01775, EC 1.1.1.3). Catalysed by homoserine dehydrogenase: AHiyo4_31240.
4) L-Homoserine => O-Phospho-L-homoserine. ATP + L-Homoserine <=> ADP + O-Phospho-L-homoserine (R01771, EC 2.7.1.39). Catalysed by homoserine kinase: AHiyo4_31200.
5) O-Phospho-L-homoserine => L-Threonine. O-Phospho-L-homoserine + H2O <=> L-Threonine + Orthophosphate (R01466, EC 4.2.3.1). Catalysed by threonine synthase: AHiyo4_31220.

[Betaine biosynthesis, choline => betaine (module M00555, complete in this genome)]
1) Choline => Betaine aldehyde. Choline + Oxygen <=> Betaine aldehyde + Hydrogen peroxide (R01022, EC 1.1.3.17). Catalysed by choline oxidase: AHiyo4_48800, AHiyo4_48810.
2) Betaine aldehyde => Betaine. Betaine aldehyde + NAD+ + H2O <=> Betaine + NADH + 2 H+ (R02565, EC 1.2.1.8). Catalysed by betaine-aldehyde dehydrogenase: AHiyo4_48780, AHiyo4_48790. Alternatively: Betaine aldehyde + NADP+ + H2O <=> Betaine + NADPH + 2 H+ (R02566, EC 1.2.1.8). Catalysed by betaine-aldehyde dehydrogenase: AHiyo4_48780, AHiyo4_48790. Alternatively: Betaine aldehyde + Oxygen + H2O <=> Betaine + Hydrogen peroxide (R08211, EC 1.1.3.17). Catalysed by choline oxidase: AHiyo4_48800, AHiyo4_48810.

[Serine biosynthesis, glycerate-3P => serine (module M00020, complete in this genome)]
1) 3-Phospho-D-glycerate <=> 3-Phosphonooxypyruvate. 3-Phospho-D-glycerate + NAD+ <=> 3-Phosphonooxypyruvate + NADH + H+ (R01513, EC 1.1.1.95). Catalysed by D-3-phosphoglycerate dehydrogenase / 2-oxoglutarate reductase: AHiyo4_30000.
2) 3-Phosphonooxypyruvate <=> O-Phospho-L-serine. O-Phospho-L-serine + 2-Oxoglutarate <=> 3-Phosphonooxypyruvate + L-Glutamate (R04173, EC 2.6.1.52). Catalysed by phosphoserine aminotransferase: AHiyo4_08840.
3) O-Phospho-L-serine => L-Serine. O-Phospho-L-serine + H2O <=> L-Serine + Orthophosphate (R00582, EC 3.1.3.3). Catalysed by phosphoserine phosphatase: AHiyo4_23510.

[Glycine cleavage system (module M00621, complete in this genome)]
1) Glycine + Lipoylprotein <=> [Protein]-S8-aminomethyldihydrolipoyllysine + CO2 (R03425, EC 1.4.4.2). Catalysed by glycine cleavage system P protein (glycine dehydrogenase): AHiyo4_08520.
2) [Protein]-S8-aminomethyldihydrolipoyllysine + Tetrahydrofolate <=> Dihydrolipoylprotein + 5,10-Methylenetetrahydrofolate + Ammonia (R04125, EC 2.1.2.10). Catalysed by glycine cleavage system T protein (aminomethyltransferase): AHiyo4_40690.
3) Dihydrolipoylprotein => Lipoylprotein. Dihydrolipoylprotein + NAD+ <=> Lipoylprotein + NADH + H+ (R03815, EC 1.8.1.4). Catalysed by dihydrolipoyl dehydrogenase: AHiyo4_19580.
4) From the substrate of step 2: Glycine + Tetrahydrofolate => Ammonia + 5,10-Methylenetetrahydrofolate. Glycine + Tetrahydrofolate + NAD+ <=> 5,10-Methylenetetrahydrofolate + Ammonia + CO2 + NADH + H+ (R01221, EC 1.4.1.27). Catalysed by glycine cleavage system P protein (glycine dehydrogenase): AHiyo4_08520; dihydrolipoyl dehydrogenase: AHiyo4_19580; glycine cleavage system T protein (aminomethyltransferase): AHiyo4_40690; glycine cleavage system H protein: AHiyo4_18530, AHiyo4_40680.

[Betaine degradation, bacteria, betaine => pyruvate (module M00975, partly present)]
1) Betaine => N,N-Dimethylglycine. Betaine + NADH + H+ + Oxygen <=> N,N-Dimethylglycine + NAD+ + Formaldehyde + H2O (R13016, EC 1.14.13.251). Catalysed by glycine betaine monooxygenase A: AHiyo4_01930; glycine betaine monooxygenase B: AHiyo4_01910.
2) N,N-Dimethylglycine => Sarcosine. N,N-Dimethylglycine + Tetrahydrofolate + Oxygen <=> Sarcosine + 5,10-Methylenetetrahydrofolate + Hydrogen peroxide (R01564, EC 1.5.3.10). Catalysed by dimethylglycine oxidase: AHiyo4_00980, AHiyo4_02080.
3) Sarcosine => Glycine. Sarcosine + H2O + Oxygen <=> Glycine + Formaldehyde + Hydrogen peroxide (R00610, EC 1.5.3.1). Catalysed by sarcosine oxidase, subunit alpha: AHiyo4_02190; sarcosine oxidase, subunit beta: AHiyo4_02160; sarcosine oxidase, subunit delta: AHiyo4_02170. Alternatively: Sarcosine + Tetrahydrofolate + Oxygen <=> Glycine + 5,10-Methylenetetrahydrofolate + Hydrogen peroxide (R12967, EC 1.5.3.24). Catalysed by sarcosine oxidase, subunit alpha: AHiyo4_02190; sarcosine oxidase, subunit beta: AHiyo4_02160; sarcosine oxidase, subunit delta: AHiyo4_02170.
4) Glycine <=> L-Serine. 5,10-Methylenetetrahydrofolate + Glycine + H2O <=> Tetrahydrofolate + L-Serine (R00945, EC 2.1.2.1). Catalysed by glycine hydroxymethyltransferase: AHiyo4_02140, AHiyo4_12980, AHiyo4_40670.
5) L-Serine => Pyruvate. L-Serine <=> Pyruvate + Ammonia (R00220, EC 4.3.1.17, 4.3.1.19). Catalysed by L-serine dehydratase: AHiyo4_02200, AHiyo4_40660; threonine dehydratase: AHiyo4_13640.

[Further reactions]
  L-Serine + L-Homocysteine => L-Cystathionine. L-Serine + L-Homocysteine <=> L-Cystathionine + H2O (R01290, EC 4.2.1.22). Catalysed by cystathionine beta-synthase: AHiyo4_37900.
  L-2,4-Diaminobutanoate => 1,3-Diaminopropane. L-2,4-Diaminobutanoate <=> 1,3-Diaminopropane + CO2 (R07650, EC 4.1.1.86). Catalysed by L-2,4-diaminobutyrate decarboxylase: AHiyo4_03990.
  L-Threonine <=> Glycine. L-Threonine <=> Glycine + Acetaldehyde (R00751, EC 4.1.2.48). Catalysed by threonine aldolase: AHiyo4_20360.
  Glycine <=> L-Allothreonine. L-Allothreonine <=> Glycine + Acetaldehyde (R06171, EC 4.1.2.48). Catalysed by threonine aldolase: AHiyo4_20360.
  L-Threonine => 2-Oxobutanoate. L-Threonine <=> 2-Oxobutanoate + Ammonia (R00996, EC 4.3.1.19). Catalysed by threonine dehydratase: AHiyo4_13640.
  L-Threonine => L-2-Amino-3-oxobutanoic acid. L-Threonine + NAD+ <=> L-2-Amino-3-oxobutanoic acid + NADH + H+ (R01465, EC 1.1.1.103). Catalysed by threonine 3-dehydrogenase: AHiyo4_15460.
  L-Serine => L-Cysteine. L-Serine + Hydrogen sulfide <=> L-Cysteine + H2O (R00891, EC 4.2.1.22). Catalysed by cystathionine beta-synthase: AHiyo4_37900.
  L-Serine => L-Tryptophan. L-Serine + Indoleglycerol phosphate <=> L-Tryptophan + D-Glyceraldehyde 3-phosphate + H2O (R02722, EC 4.2.1.20). Catalysed by tryptophan synthase alpha chain: AHiyo4_20800; tryptophan synthase beta chain: AHiyo4_20790.
  D-Glycerate => 2-Phospho-D-glycerate. D-Glycerate + ATP <=> 2-Phospho-D-glycerate + ADP (R08572, EC 2.7.1.165). Catalysed by glycerate 2-kinase: AHiyo4_02580, AHiyo4_44350.
  2-Phospho-D-glycerate <=> 3-Phospho-D-glycerate (R01518, EC 5.4.2.11). Catalysed by 2,3-bisphosphoglycerate-dependent phosphoglycerate mutase: AHiyo4_08010.

[Other genes on the map]
  AHiyo4_15470: 2-amino-3-ketobutyrate coenzyme

[Modules complete in this genome]
  Serine biosynthesis, glycerate-3P => serine (M00020)
  Threonine biosynthesis, aspartate => homoserine => threonine (M00018)
  Betaine biosynthesis, choline => betaine (M00555)
  Glycine cleavage system (M00621)
